A KEGG organism pathway
Organism: Stutzerimonas stutzeri DSM 10701 (Prokaryotes > Bacteria > other Gammaproteobacteria > Stutzerimonas)
Derived from the reference map by orthology, which does not show that the pathway is active here.

Reactions
- D-Glucose 1-phosphate => dTDP-glucose. dTTP + D-Glucose 1-phosphate <=> Diphosphate + dTDP-glucose (R02328, EC 2.7.7.24). Catalysed by glucose-1-phosphate thymidylyltransferase: PSJM300_00560.
- dTDP-glucose => dTDP-4-oxo-6-deoxy-D-glucose. dTDP-glucose <=> dTDP-4-oxo-6-deoxy-D-glucose + H2O (R06513, EC 4.2.1.46). Catalysed by dTDP-glucose 4,6-dehydratase: PSJM300_00565.

This pathway is Acarbose and validamycin biosynthesis - Stutzerimonas stutzeri DSM 10701.
KEGG pathway psj00525
Class: Metabolism > Biosynthesis of other secondary metabolites
